One subsystem of AGORA2 Rhodococcus equi NBRC 101255, a genome-scale metabolic model of Rhodococcus equi NBRC 101255, version 2.01: 8 reactions and 8 genes.

1. 8-amino-7-oxononanoate synthase, EC 2.3.1.47
   L-alanine + proton + Pimeloyl-CoA <=> 8-Amino-7-oxononanoate + Carbon dioxide + Coenzyme A  (cytosol)
   Genes: g.208134.CDS.2640

2. adenosylmethionine-8-amino-7-oxononanoate transaminase, EC 2.6.1.62
   8-Amino-7-oxononanoate + S-Adenosyl-L-methionine <=> S-Adenosyl-4-methylthio-2-oxobutanoate + 7,8-Diaminononanoate  (cytosol)
   Genes: g.208134.CDS.2979 or g.208134.CDS.2040

3. dethiobiotin synthase, EC 6.3.3.3
   ATP + Carbon dioxide + 7,8-Diaminononanoate => ADP + Dethiobiotin + 3 proton + hydrogenphosphate  (cytosol)
   Genes: g.208134.CDS.2234

4. Biotin synthase, EC 2.8.1.6
   S-Adenosyl-L-methionine + Dethiobiotin + Sulfur => Biotin + 5-Deoxyadenosine + proton + L-methionine  (cytosol)
   Genes: g.208134.CDS.2062

5. biotin-[acetyl-CoA-carboxylase] ligase, irreversible, EC 6.2.1.11, 6.3.4.9, 6.3.4.10, 6.3.4.11, 6.3.4.15
   Biotinyl-5-AMP + Diphosphate => ATP + Biotin + proton  (cytosol)
   Genes: g.208134.CDS.3863

6. Biotin sulfoxide reductase, EC 1.-.-.-
   d-biotin d-sulfoxide + proton + Nicotinamide adenine dinucleotide - reduced => Biotin + Water + Nicotinamide adenine dinucleotide  (cytosol)
   Genes: g.208134.CDS.2736

7. Biotin sulfoxide reductase, EC 1.-.-.-
   d-biotin d-sulfoxide + proton + Nicotinamide adenine dinucleotide phosphate - reduced => Biotin + Water + Nicotinamide adenine dinucleotide phosphate  (cytosol)
   Genes: g.208134.CDS.2736

8. biotin-carboxyl-carrier-protein:carbon-dioxide ligase (ADP-forming)
   Holocarboxylase (biotin covalent bound to Lys residue of apoC) + ATP + Bicarbonate => ADP + Carboxybiotin-carboxyl-carrier protein + proton + hydrogenphosphate  (cytosol)
   Genes: unknown gene and g.208134.CDS.3663 and g.208134.CDS.3863 and g.208134.CDS.3663

Subsystem: Biotin metabolism